Cardiolipin Biosynthesis CL(11:0/a-15:0/18:0/20:0) (SMP0260543)

Organism: Mus musculus
Category: Metabolite Pathway / Metabolic

Description:
Cardiolipin (CL) is an important component of the inner mitochondrial membrane where it constitutes about 20% of the total lipid composition. It is essential for the optimal function of numerous enzymes that are involved in mitochondrial energy metabolism (Wikipedia). Cardiolipin biosynthesis occurs mainly in the mitochondria, but there also exists an alternative synthesis route for CDP-diacylglycerol that takes place in the endoplasmic reticulum. This second route may supplement this pathway. All membrane-localized enzymes are coloured dark green in the image. First, dihydroxyacetone phosphate (or glycerone phosphate) from glycolysis is used by the cytosolic enzyme glycerol-3-phosphate dehydrogenase [NAD(+)] to synthesize sn-glycerol 3-phosphate. Second, the mitochondrial outer membrane enzyme glycerol-3-phosphate acyltransferase esterifies an acyl-group to the sn-1 position of sn-glycerol 3-phosphate to form 1-acyl-sn-glycerol 3-phosphate (lysophosphatidic acid or LPA). Third, the enzyme 1-acyl-sn-glycerol-3-phosphate acyltransferase converts LPA into phosphatidic acid (PA or 1,2-diacyl-sn-glycerol 3-phosphate) by esterifying an acyl-group to the sn-2 position of the glycerol backbone. PA is then transferred to the inner mitochondrial membrane to continue cardiolipin synthesis. Fourth, magnesium-dependent phosphatidate cytidylyltransferase catalyzes the conversion of PA into CDP-diacylglycerol. Fifth, CDP-diacylglycerol--glycerol-3-phosphate 3-phosphatidyltransferase synthesizes phosphatidylglycerophosphate (PGP). Sixth, phosphatidylglycerophosphatase and protein-tyrosine phosphatase dephosphorylates PGP to form phosphatidylglycerol (PG). Last, cardiolipin synthase catalyzes the synthesis of cardiolipin by transferring a phosphatidyl group from a second CDP-diacylglycerol to PG. It requires a divalent metal cation cofactor.

Proteins:
Glycerol-3-phosphate dehydrogenase [NAD(+)], cytoplasmic (Gpd1, P13707); Glycerol-3-phosphate dehydrogenase [NAD(+)], cytoplasmic (Gpd1, Q5DTS5); 1-Acyl-sn-glycerol-3-phosphate acyltransferase epsilon (Agpat5, Q9D1E8); 1-acyl-sn-glycerol-3-phosphate acyltransferase epsilon (Agpat5, Q8CGN6); Phosphatidate cytidylyltransferase 2 (Cds2, Q99L43); Phosphatidate cytidylyltransferase 2 (Cds2, Q6NSU1); CDP-diacylglycerol--glycerol-3-phosphate 3-phosphatidyltransferase, mitochondrial (Pgs1, Q8BHF7); CDP-diacylglycerol--glycerol-3-phosphate 3-phosphatidyltransferase, mitochondrial (Pgs1, Q8R4R7); Phosphatidylglycerophosphatase and protein-tyrosine phosphatase 1 (Ptpmt1, Q66GT5); Phosphatidylglycerophosphatase and protein-tyrosine phosphatase 1 (Ptpmt1, Q9D622); Glycerol-3-phosphate acyltransferase; Cardiolipin synthase

Genes in the diagram:
Gpam, Crls1

Metabolites:
Anteisopentadecanoyl-CoA; CDP-DG(18:0/20:0); Coenzyme A; Cytidine monophosphate; Cytidine triphosphate; Dihydroxyacetone phosphate; Glycerol 3-phosphate; Hydrogen Ion; NAD; NADH; PG(16:0/16:0); Phosphate; Pyrophosphate; Undecanoyl-CoA; Water

Reactions among these elements:
1. Dihydroxyacetone phosphate + NADH => Glycerol 3-phosphate + NAD; catalysed by Glycerol-3-phosphate dehydrogenase [NAD(+)], cytoplasmic (Gpd1)

References:
PMID 3027100, PMID 3755721, PMID 3015943, PMID 1721057, PMID 16682971, PMID 16141072